Path2Models BMID000000141700: Purine metabolism
Organism: Lactobacillus amylovorus (strain GRL 1112)
79 reactions and 103 genes.
The model assigns no subsystems; reactions are grouped by the KEGG pathway of their KEGG reaction, so a group may be only a fragment of its pathway. Arrows are two-way because the pipeline did not curate directions.

1. ATP:pyruvate 2-O-phosphotransferase, EC 2.7.1.40
   pyruvate + ATP ⇌ H(+) + ADP + phosphoenolpyruvate  (intracellular)
   Genes: LA2_04990 or MetaCyc_GI0Z_1019_MONOMER

2. GTP:pyruvate 2-O-phosphotransferase, EC 2.7.1.40
   H(+) + pyruvate + GTP ⇌ H(+) + GDP(2-) + phosphoenolpyruvate  (intracellular)
   Genes: LA2_04990

3. IMP:L-aspartate ligase (GDP-forming), EC 6.3.4.4
   H(+) + IMP(2-) + L-aspartate(1-) + GTP ⇌ 2 H(+) + GDP(2-) + N(6)-(1,2-dicarboxylatoethyl)-AMP(4-) + phosphate  (intracellular)
   Genes: LA2_10360 or MetaCyc_GI0Z_2040_MONOMER

4. N6-(1,2-dicarboxyethyl)AMP AMP-lyase (fumarate-forming), EC 4.3.2.2
   AMP + fumarate(2-) ⇌ N(6)-(1,2-dicarboxylatoethyl)-AMP(4-)  (intracellular)
   Genes: LA2_10355 or MetaCyc_GI0Z_1812_MONOMER or MetaCyc_GI0Z_2039_MONOMER

5. ATP:GMP phosphotransferase, EC 2.7.4.8
   H(+) + GMP(3-) + ATP ⇌ GDP(2-) + ADP  (intracellular)
   Genes: LA2_07445 or LA2_09810 or MetaCyc_GI0Z_1934_MONOMER or MetaCyc_GI0Z_1468_MONOMER

6. ATP:GDP phosphotransferase, EC 2.7.4.6, 2.7.4.8
   H(+) + GTP + ADP ⇌ ATP + GDP(2-)  (intracellular)
   Genes: LA2_04990

7. GTP phosphohydrolase, EC 3.6.1.15, 3.6.1.3, 3.6.1.5, 3.6.5.-, 3.6.5.1, 3.6.5.2, 3.6.5.3, 3.6.5.4, 3.6.5.5, 3.6.5.6, 3.6.5.n1
   H(+) + H2O + GTP ⇌ H(+) + GDP(2-) + phosphate  (intracellular)
   Genes: MetaCyc_GI0Z_1443_MONOMER or MetaCyc_GI0Z_917_MONOMER or MetaCyc_GI0Z_446_MONOMER or MetaCyc_GI0Z_1009_MONOMER

8. 2'-Deoxyguanosine 5'-diphosphate:oxidized-thioredoxin 2'-oxidoreductase, EC 1.17.4.1
   thioredoxin + GDP(2-) ⇌ thioredoxin disulfide + H2O + dGDP  (intracellular)

9. ATP:dGMP phosphotransferase, EC 2.7.4.12, 2.7.4.8
   dGDP + ADP ⇌ ATP + dGMP(2-)  (intracellular)
   Genes: LA2_07445 or LA2_09810

10. 2'-Deoxyguanosine 5'-triphosphate diphosphohydrolase, EC 3.5.4.25, 3.6.1.-, 3.6.1.19, 3.6.1.23, 3.6.1.55, 3.6.1.56
   H2O + dGTP(3-) ⇌ H(+) + diphosphate(3-) + dGMP(2-)  (intracellular)
   Genes: LA2_02255

11. ATP:deoxyguanosine 5'-phosphotransferase, EC 2.7.1.113, 2.7.1.74
   H(+) + dGMP(2-) + ADP ⇌ ATP + 2'-deoxyguanosine  (intracellular)
   Genes: MetaCyc_GI0Z_2094_MONOMER

12. Deoxyguanosine:orthophosphate ribosyltransferase, EC 2.4.2.1, 2.4.2.4
   guanine + 2-deoxy-alpha-D-ribose 1-phosphate(2-) ⇌ 2'-deoxyguanosine + phosphate  (intracellular)

13. 5-phosphoribosylamine:diphosphate phospho-alpha-D-ribosyltransferase (glutamate-amidating), EC 2.4.2.14
   H2O + L-glutamine zwitterion + 5-phosphoribosyl diphosphate ⇌ diphosphate(3-) + 5-phosphonato-D-ribosylaminium(1-) + L-glutamate  (intracellular)
   Genes: LA2_08785 or MetaCyc_GI0Z_1725_MONOMER

14. Xanthosine-5'-phosphate:L-glutamine amido-ligase (AMP-forming), EC 6.3.4.1, 6.3.5.2
   H2O + 5'-xanthylate(2-) + ATP + L-glutamine zwitterion ⇌ 2 H(+) + diphosphate(3-) + GMP(3-) + AMP + L-glutamate  (intracellular)
   Genes: LA2_01355 or MetaCyc_GI0Z_1235_MONOMER or MetaCyc_GI0Z_2047_MONOMER or MetaCyc_GI0Z_272_MONOMER

15. 5'-Phosphoribosylformylglycinamide:L-glutamine amido-ligase (ADP-forming), EC 6.3.5.3
   H2O + ATP + L-glutamine zwitterion + N(2)-formyl-N(1)-(5-phospho-D-ribosyl)glycinamide(2-) ⇌ H(+) + 2-(Formamido)-N1-(5-prime-phosphoribosyl)acetamidine + ADP + L-glutamate + phosphate  (intracellular)
   Genes: LA2_08790 or LA2_08795 or LA2_08800 or MetaCyc_GI0Z_1728_MONOMER or MetaCyc_GI0Z_1726_MONOMER or MetaCyc_GI0Z_1727_MONOMER

16. 2-(Formamido)-N1-(5-phosphoribosyl)acetamidine cyclo-ligase (ADP-forming), EC 6.3.3.1
   H(+) + ATP + 2-(Formamido)-N1-(5-prime-phosphoribosyl)acetamidine ⇌ H(+) + 5-amino-1-(5-phosphonato-D-ribosyl)imidazol-3-ium + ADP + phosphate  (intracellular)
   Genes: LA2_08780 or MetaCyc_GI0Z_1724_MONOMER

17. 5-amino-1-(5-phospho-D-ribosyl)imidazole:carbon-dioxide ligase (ADP-forming), EC 6.3.4.18
   2 H(+) + 5-carboxylatoamino-1-(5-O-phosphonato-D-ribosyl)imidazole(3-) + ADP + phosphate ⇌ ATP + 5-amino-1-(5-phosphonato-D-ribosyl)imidazol-3-ium + bicarbonate  (intracellular)
   Genes: LA2_08810 or MetaCyc_GI0Z_1730_MONOMER

18. 1-(5-phospho-D-ribosyl)-5-amino-4-imidazolecarboxylate carboxy-lyase, EC 4.1.1.21
   2 H(+) + 5-amino-1-(5-phosphonato-D-ribosyl)imidazole-4-carboxylate ⇌ CO(2) + 5-amino-1-(5-phosphonato-D-ribosyl)imidazol-3-ium  (intracellular)
   Genes: MetaCyc_GI0Z_1731_MONOMER or MetaCyc_GI0Z_1730_MONOMER

19. ATP:carbamate phosphotransferase, EC 2.7.2.2
   2 H(+) + carbamoyl phosphate(2-) + ADP ⇌ CO(2) + NH4(+) + ATP  (intracellular)
   Genes: LA2_06935 or MetaCyc_GI0Z_1374_MONOMER

20. R04732, EC 4.1.1.-
   H(+) + CO(2) + 4-aminoimidazole ⇌ H(+) + 5-Amino-4-imidazole carboxylate  (intracellular)

21. R04857, EC 3.5.3.-
   H(+) + H(+) + H2O + 4-ureido-5-imidazole carboxylate ⇌ CO(2) + NH4(+) + 5-Amino-4-imidazole carboxylate  (intracellular)

22. Deoxyadenosine aminohydrolase, EC 3.5.4.17, 3.5.4.4
   H(+) + H2O + 2'-deoxyadenosine ⇌ NH4(+) + 2'-deoxyinosine  (intracellular)
   Genes: LA2_08580 or MetaCyc_GI0Z_1684_MONOMER

23. Deoxyinosine:orthophosphate ribosyltransferase, EC 2.4.2.1, 2.4.2.4
   hypoxanthine + 2-deoxy-alpha-D-ribose 1-phosphate(2-) ⇌ phosphate + 2'-deoxyinosine  (intracellular)

24. Adenosine aminohydrolase, EC 3.5.4.4
   H(+) + H2O + adenosine ⇌ NH4(+) + inosine  (intracellular)
   Genes: LA2_08580 or MetaCyc_GI0Z_1684_MONOMER

25. inosine-5'-phosphate:NADP+ oxidoreductase (aminating), EC 1.6.6.8, 1.7.1.7
   2 H(+) + GMP(3-) + NADPH ⇌ IMP(2-) + NH4(+) + NADP(+)  (intracellular)
   Genes: LA2_10365 or MetaCyc_GI0Z_2041_MONOMER

26. IMP:NAD+ oxidoreductase, EC 1.1.1.205
   H(+) + NADH(2-) + 5'-xanthylate(2-) ⇌ IMP(2-) + H2O + NAD(+)  (intracellular)
   Genes: LA2_01145 or MetaCyc_GI0Z_231_MONOMER

27. IMP:diphosphate phospho-D-ribosyltransferase, EC 2.4.2.8
   hypoxanthine + 5-phosphoribosyl diphosphate ⇌ diphosphate(3-) + IMP(2-)  (intracellular)
   Genes: LA2_03180 or LA2_05950 or MetaCyc_GI0Z_667_MONOMER or MetaCyc_GI0Z_1207_MONOMER

28. Inosine 5'-triphosphate pyrophosphohydrolase, EC 3.6.1.-, 3.6.1.19, 3.6.1.8
   H2O + ITP(3-) ⇌ H(+) + diphosphate(3-) + IMP(2-)  (intracellular)
   Genes: LA2_02255

29. IMP 1,2-hydrolase (decyclizing), EC 2.1.2.3, 3.5.4.10
   IMP(2-) + H2O ⇌ 5-formamido-1-(5-phospho-D-ribosyl)imidazole-4-carboxamide(2-)  (intracellular)
   Genes: LA2_08770 or MetaCyc_GI0Z_1722_MONOMER

30. 10-Formyltetrahydrofolate:5'-phosphoribosyl-5-amino-4-imidazolecarboxamide formyltransferase, EC 2.1.2.3
   10-formyltetrahydrofolate(2-) + 5-amino-1-(5-phospho-D-ribosyl)imidazole-4-carboxamide(2-) ⇌ 5-formamido-1-(5-phospho-D-ribosyl)imidazole-4-carboxamide(2-) + (6S)-5,6,7,8-tetrahydrofolate  (intracellular)
   Genes: LA2_08770 or LA2_06490 or LA2_08775 or LA2_08820 or MetaCyc_GI0Z_1722_MONOMER

31. 5-formaminoimidazole-4-carboxamide-1-beta-D-ribofuranosyl 5'-monophosphate synthetase, EC 6.3.4.-
   ATP + 5-amino-1-(5-phospho-D-ribosyl)imidazole-4-carboxamide(2-) + formate ⇌ 5-formamido-1-(5-phospho-D-ribosyl)imidazole-4-carboxamide(2-) + ADP + phosphate  (intracellular)
   Genes: LA2_08770

32. 10-Formyltetrahydrofolate:5'-phosphoribosylglycinamide formyltransferase, EC 2.1.2.2
   H(+) + N(2)-formyl-N(1)-(5-phospho-D-ribosyl)glycinamide(2-) + (6S)-5,6,7,8-tetrahydrofolate ⇌ 10-formyltetrahydrofolate(2-) + N(1)-(5-phospho-D-ribosyl)glycinamide(1-)  (intracellular)
   Genes: LA2_08775 or LA2_06490 or LA2_08770 or LA2_08820 or MetaCyc_GI0Z_1723_MONOMER

33. 5-Phospho-D-ribosylamine:glycine ligase (ADP-forming), EC 6.3.4.13
   H(+) + N(1)-(5-phospho-D-ribosyl)glycinamide(1-) + ADP + phosphate ⇌ glycine + ATP + 5-phosphonato-D-ribosylaminium(1-)  (intracellular)
   Genes: LA2_08765 or MetaCyc_GI0Z_1721_MONOMER

34. 5-Formiminotetrahydrofolate:glycine N-formiminotransferase, EC 2.1.2.4
   glycine + 5-formimidoyltetrahydrofolate(2-) ⇌ N-formimidoylglycine zwitterion + (6S)-5,6,7,8-tetrahydrofolate  (intracellular)
   Genes: MetaCyc_GI0Z_1871_MONOMER

35. 5'-Inosinate phosphoribohydrolase, EC 3.2.2.12
   hypoxanthine + D-ribose 5-phosphate ⇌ IMP(2-) + H2O  (intracellular)
   Genes: LA2_03180 or LA2_05950

36. ATP:polynucleotide adenylyltransferase, EC 2.7.7.19, 2.7.7.48, 2.7.7.6
   ATP + A 3'-phosphopolynucleotide ⇌ diphosphate(3-) + A 3'-phosphopolynucleotide  (intracellular)
   Genes: LA2_01300 or LA2_01515 or LA2_01520 or LA2_01680 or LA2_07440

37. GTP:RNA guanylyltransferase (DNA-directed), EC 2.7.7.48, 2.7.7.6
   A 3'-phosphopolynucleotide + GTP ⇌ diphosphate(3-) + A 3'-phosphopolynucleotide  (intracellular)
   Genes: LA2_01300 or LA2_01515 or LA2_01520 or LA2_01680 or LA2_07440

38. Deoxyadenosine 5'-triphosphate:DNA deoxynucleotidyltransferase (DNA-directed), EC 2.7.7.7
   diphosphate(3-) + DNA ⇌ dATP + DNA  (intracellular)
   Genes: LA2_00010 or LA2_01960 or LA2_01990 or LA2_03665 or LA2_04405 or LA2_04980 or LA2_07135 or LA2_08635 or LA2_09270

39. 2'-Deoxyadenosine 5'-triphosphate:oxydized-thioredoxin 2'-oxidoreductase, EC 1.17.4.2
   thioredoxin + ATP ⇌ thioredoxin disulfide + H2O + dATP  (intracellular)
   Genes: LA2_00225 or LA2_00885

40. dATP:pyruvate 2-O-phosphotransferase, EC 2.7.1.40
   pyruvate + dATP ⇌ H(+) + dADP + phosphoenolpyruvate  (intracellular)
   Genes: LA2_04990

41. ATP:dAMP phosphotransferase, EC 2.7.4.11, 2.7.4.3
   dADP + ADP ⇌ ATP + dAMP  (intracellular)
   Genes: LA2_01655

42. ATP:deoxyadenosine 5'-phosphotransferase, EC 2.7.1.74, 2.7.1.76
   H(+) + dAMP + ADP ⇌ ATP + 2'-deoxyadenosine  (intracellular)
   Genes: MetaCyc_GI0Z_2093_MONOMER

43. Deoxyadenosine:orthophosphate ribosyltransferase, EC 2.4.2.1, 2.4.2.4
   adenine + 2-deoxy-alpha-D-ribose 1-phosphate(2-) ⇌ 2'-deoxyadenosine + phosphate  (intracellular)

44. ATP:dADP phosphotransferase, EC 2.7.4.6
   ATP + dADP ⇌ dATP + ADP  (intracellular)
   Genes: LA2_04990

45. 2'-Deoxyadenosine 5'-diphosphate:oxidized-thioredoxin 2'-oxidoreductase, EC 1.17.4.1
   thioredoxin + ADP ⇌ thioredoxin disulfide + H2O + dADP  (intracellular)

46. 2'-Deoxyguanosine 5'-triphosphate:oxydized-thioredoxin 2'-oxidoreductase, EC 1.17.4.2
   thioredoxin + GTP ⇌ thioredoxin disulfide + H2O + dGTP(3-)  (intracellular)
   Genes: LA2_00225 or LA2_00885

47. Deoxyguanosine 5'-triphosphate:DNA deoxynucleotidyltransferase (DNA-directed), EC 2.7.7.7
   diphosphate(3-) + DNA ⇌ dGTP(3-) + DNA  (intracellular)
   Genes: LA2_00010 or LA2_01960 or LA2_01990 or LA2_03665 or LA2_04405 or LA2_04980 or LA2_07135 or LA2_08635 or LA2_09270

48. dGTP:pyruvate 2-O-phosphotransferase, EC 2.7.1.40
   pyruvate + dGTP(3-) ⇌ H(+) + dGDP + phosphoenolpyruvate  (intracellular)
   Genes: LA2_04990

49. ATP:dGDP phosphotransferase, EC 2.7.4.6
   H(+) + ATP + dGDP ⇌ dGTP(3-) + ADP  (intracellular)
   Genes: LA2_04990

50. AMP:diphosphate phospho-D-ribosyltransferase, EC 2.4.2.7, 2.4.2.8
   adenine + 5-phosphoribosyl diphosphate ⇌ diphosphate(3-) + AMP  (intracellular)
   Genes: LA2_07045 or MetaCyc_GI0Z_1392_MONOMER

51. Xanthosine-5'-phosphate:ammonia ligase (AMP-forming), EC 6.3.4.1, 6.3.5.2
   2 H(+) + diphosphate(3-) + GMP(3-) + AMP ⇌ NH4(+) + 5'-xanthylate(2-) + ATP  (intracellular)
   Genes: LA2_01355 or MetaCyc_GI0Z_272_MONOMER

52. Guanine aminohydrolase, EC 3.5.4.3
   H(+) + H2O + guanine ⇌ NH4(+) + 9H-xanthine  (intracellular)
   Genes: MetaCyc_GI0Z_390_MONOMER

53. XMP:pyrophosphate phosphoribosyltransferase, EC 2.4.2.22, 2.4.2.8
   9H-xanthine + 5-phosphoribosyl diphosphate ⇌ diphosphate(3-) + 5'-xanthylate(2-)  (intracellular)
   Genes: LA2_03180 or LA2_05950 or LA2_01335 or MetaCyc_GI0Z_268_MONOMER

54. GMP:diphosphate 5-phospho-alpha-D-ribosyltransferase, EC 2.4.2.22, 2.4.2.7, 2.4.2.8
   guanine + 5-phosphoribosyl diphosphate ⇌ diphosphate(3-) + GMP(3-)  (intracellular)
   Genes: LA2_03180 or LA2_05950 or LA2_01335 or LA2_07045 or MetaCyc_GI0Z_667_MONOMER or MetaCyc_GI0Z_1207_MONOMER

55. GTP diphosphohydrolase (diphosphate-forming), EC 3.5.4.25, 3.6.1.19, 3.6.1.55, 3.6.1.8, 3.6.1.9
   H2O + GTP ⇌ H(+) + diphosphate(3-) + GMP(3-)  (intracellular)
   Genes: LA2_02255

56. XTP pyrophosphohydrolase, EC 3.6.1.-, 3.6.1.19
   H(+) + diphosphate(3-) + 5'-xanthylate(2-) ⇌ XTP(3-) + H2O  (intracellular)
   Genes: LA2_02255

57. 2'-Deoxyinosine-5'-triphosphate pyrophosphohydrolase, EC 3.6.1.-, 3.6.1.19
   dITP + H2O ⇌ H(+) + diphosphate(3-) + dIMP  (intracellular)
   Genes: LA2_02255

58. 1-(5'-Phosphoribosyl)-5-amino-4-imidazolecarboxamide:pyrophosphate phosphoribosyltransferase, EC 2.4.2.7
   5-phosphoribosyl diphosphate + 5-amino-4-imidazolecarboxyamide ⇌ diphosphate(3-) + 5-amino-1-(5-phospho-D-ribosyl)imidazole-4-carboxamide(2-)  (intracellular)
   Genes: LA2_07045

59. 1-(5'-Phosphoribosyl)-5-amino-4-(N-succinocarboxamide)-imidazole AMP-lyase, EC 4.3.2.2
   (2S)-2-[5-amino-1-(5-O-phosphonato-beta-D-ribosyl)imidazole-4-carboxamido]succinate ⇌ 5-amino-1-(5-phospho-D-ribosyl)imidazole-4-carboxamide(2-) + fumarate(2-)  (intracellular)
   Genes: LA2_10355 or MetaCyc_GI0Z_1812_MONOMER or MetaCyc_GI0Z_2039_MONOMER

60. guanosine-3',5'-bis(diphosphate) 3'-diphosphohydrolase, EC 3.1.7.2
   H(+) + guanosine 3',5'-bis(diphosphate) + H2O ⇌ diphosphate(3-) + GDP(2-)  (intracellular)
   Genes: MetaCyc_GI0Z_997_MONOMER

61. ATP diphosphate-lyase (cyclizing; 3',5'-cyclic-AMP-forming), EC 4.6.1.1
   ATP ⇌ diphosphate(3-) + 3',5'-cyclic AMP(1-)  (intracellular)
   Genes: MetaCyc_GI0Z_701_MONOMER

62. R02141, EC 3.5.2.-
   H(+) + 4-ureido-5-imidazole carboxylate ⇌ 9H-xanthine + H2O  (intracellular)

63. Xanthosine:orthophosphate ribosyltransferase, EC 2.4.2.-, 2.4.2.1
   9H-xanthine + alpha-D-ribose 1-phosphate(2-) ⇌ xanthosine + phosphate  (intracellular)

64. (S)-Ureidoglycolate:NADP+ oxidoreductase, EC 1.1.1.154
   H(+) + oxalurate + NADPH ⇌ (-)-ureidoglycolate + NADP(+)  (intracellular)

65. ATP:D-ribose-5-phosphate diphosphotransferase, EC 2.7.6.1
   H(+) + AMP + 5-phosphoribosyl diphosphate ⇌ ATP + D-ribose 5-phosphate  (intracellular)
   Genes: LA2_00740 or LA2_01260 or MetaCyc_GI0Z_149_MONOMER or MetaCyc_GI0Z_255_MONOMER

66. D-Ribose 1,5-phosphomutase, EC 5.4.2.2, 5.4.2.7
   alpha-D-ribose 1-phosphate(2-) ⇌ D-ribose 5-phosphate  (intracellular)
   Genes: LA2_03535

67. ADP-ribose ribophosphohydrolase, EC 3.6.1.-, 3.6.1.13, 3.6.1.21, 3.6.1.53
   H2O + ADP-D-ribose ⇌ 2 H(+) + AMP + D-ribose 5-phosphate  (intracellular)
   Genes: LA2_04295 or MetaCyc_GI0Z_889_MONOMER

68. 1-(5-Phosphoribosyl)-5-amino-4-carboxyimidazole:L-aspartate ligase (ADP-forming), EC 6.3.2.6
   H(+) + (2S)-2-[5-amino-1-(5-O-phosphonato-beta-D-ribosyl)imidazole-4-carboxamido]succinate + ADP + phosphate ⇌ ATP + L-aspartate(1-) + 5-amino-1-(5-phosphonato-D-ribosyl)imidazole-4-carboxylate  (intracellular)
   Genes: LA2_08805 or MetaCyc_GI0Z_1729_MONOMER

69. 5-carboxyamino-1-(5-phospho-D-ribosyl)imidazole carboxymutase, EC 5.4.99.18
   5-amino-1-(5-phosphonato-D-ribosyl)imidazole-4-carboxylate ⇌ 5-carboxylatoamino-1-(5-O-phosphonato-D-ribosyl)imidazole(3-)  (intracellular)
   Genes: LA2_08815 or MetaCyc_GI0Z_1731_MONOMER

70. ATP:AMP phosphotransferase, EC 2.7.4.3
   AMP + ATP ⇌ 2 ADP  (intracellular)
   Genes: LA2_01655 or MetaCyc_GI0Z_332_MONOMER

71. guanosine 3'-diphosphate 5'-triphosphate 5'-phosphohydrolase, EC 3.6.1.11, 3.6.1.40
   2 H(+) + guanosine 3',5'-bis(diphosphate) + phosphate ⇌ H(+) + guanosine 3'-diphosphate 5'-triphosphate + H2O  (intracellular)
   Genes: LA2_05970 or LA2_05985 or MetaCyc_GI0Z_1214_MONOMER

72. ATP:GTP 3'-diphosphotransferase, EC 2.7.6.5
   H(+) + AMP + guanosine 3'-diphosphate 5'-triphosphate ⇌ ATP + GTP  (intracellular)
   Genes: LA2_03350 or LA2_04865 or MetaCyc_GI0Z_702_MONOMER

73. 2',3'-Cyclic GMP 3'-nucleotidohydrolase, EC 3.1.4.16
   H2O + 2',3'-cyclic GMP ⇌ H(+) + 3'-GMP  (intracellular)
   Genes: LA2_04970

74. 2',3'-Cyclic AMP 3'-nucleotidohydrolase, EC 3.1.4.16
   H2O + 2',3'-cyclic AMP ⇌ H(+) + 3'-AMP  (intracellular)
   Genes: LA2_04970

75. ATP:ADP phosphatransferase, EC 2.4.2.12, 2.7.4.6, 3.6.4.10
   ATP + ADP ⇌ ATP + ADP  (intracellular)
   Genes: LA2_04990

76. ATP phosphohydrolase, EC 3.6.3.6
   H2O + ATP ⇌ H(+) + ADP + phosphate  (intracellular)
   Genes: MetaCyc_GI0Z_431_MONOMER or MetaCyc_GI0Z_808_MONOMER or MetaCyc_GI0Z_812_MONOMER or MetaCyc_GI0Z_210_MONOMER or MetaCyc_GI0Z_303_MONOMER or MetaCyc_GI0Z_446_MONOMER

77. Adenosine:phosphate alpha-D-ribosyltransferase, EC 2.4.2.1, 2.4.2.28
   adenosine + phosphate ⇌ adenine + alpha-D-ribose 1-phosphate(2-)  (intracellular)

78. guanosine:phosphate alpha-D-ribosyltransferase, EC 2.4.2.1, 2.4.2.15
   guanine + alpha-D-ribose 1-phosphate(2-) ⇌ guanosine + phosphate  (intracellular)

79. Carbamoyl-phosphate:oxamate carbamoyltransferase, EC 2.1.3.5
   oxalurate + phosphate ⇌ carbamoyl phosphate(2-) + oxamate  (intracellular)

Genes: LA2_04990, MetaCyc_GI0Z_1019_MONOMER, LA2_00740, LA2_01260, MetaCyc_GI0Z_149_MONOMER, MetaCyc_GI0Z_255_MONOMER, LA2_03535, LA2_08785, MetaCyc_GI0Z_1725_MONOMER, LA2_08765, MetaCyc_GI0Z_1721_MONOMER, LA2_08775, LA2_06490, LA2_08770, LA2_08820, MetaCyc_GI0Z_1723_MONOMER, LA2_08780, MetaCyc_GI0Z_1724_MONOMER, MetaCyc_GI0Z_1722_MONOMER, LA2_10355, MetaCyc_GI0Z_1812_MONOMER, MetaCyc_GI0Z_2039_MONOMER, LA2_08805, MetaCyc_GI0Z_1729_MONOMER, LA2_01300, LA2_01515, LA2_01520, LA2_01680, LA2_07440, LA2_00225, LA2_00885, LA2_00010, LA2_01960, LA2_01990, LA2_03665, LA2_04405, LA2_04980, LA2_07135, LA2_08635, LA2_09270, LA2_01655, MetaCyc_GI0Z_332_MONOMER, LA2_10360, MetaCyc_GI0Z_2040_MONOMER, LA2_07045, MetaCyc_GI0Z_1392_MONOMER, LA2_08580, MetaCyc_GI0Z_1684_MONOMER, LA2_10365, MetaCyc_GI0Z_2041_MONOMER, LA2_01145, MetaCyc_GI0Z_231_MONOMER, LA2_01355, MetaCyc_GI0Z_272_MONOMER, MetaCyc_GI0Z_1235_MONOMER, MetaCyc_GI0Z_2047_MONOMER, LA2_03180, LA2_05950, MetaCyc_GI0Z_667_MONOMER, MetaCyc_GI0Z_1207_MONOMER, LA2_01335, MetaCyc_GI0Z_268_MONOMER, LA2_07445, LA2_09810, MetaCyc_GI0Z_1934_MONOMER, MetaCyc_GI0Z_1468_MONOMER, LA2_05970, LA2_05985, MetaCyc_GI0Z_1214_MONOMER, LA2_03350, LA2_04865, MetaCyc_GI0Z_702_MONOMER, LA2_08790, LA2_08795, LA2_08800, MetaCyc_GI0Z_1728_MONOMER, MetaCyc_GI0Z_1726_MONOMER, MetaCyc_GI0Z_1727_MONOMER, LA2_02255, LA2_04970, LA2_04295, MetaCyc_GI0Z_889_MONOMER, LA2_06935, MetaCyc_GI0Z_1374_MONOMER, LA2_08810, MetaCyc_GI0Z_1730_MONOMER, LA2_08815, MetaCyc_GI0Z_1731_MONOMER, MetaCyc_GI0Z_1871_MONOMER, MetaCyc_GI0Z_390_MONOMER, MetaCyc_GI0Z_2094_MONOMER, MetaCyc_GI0Z_2093_MONOMER, MetaCyc_GI0Z_431_MONOMER, MetaCyc_GI0Z_808_MONOMER, MetaCyc_GI0Z_812_MONOMER, MetaCyc_GI0Z_210_MONOMER, MetaCyc_GI0Z_303_MONOMER, MetaCyc_GI0Z_446_MONOMER, MetaCyc_GI0Z_1443_MONOMER, MetaCyc_GI0Z_917_MONOMER, MetaCyc_GI0Z_1009_MONOMER, MetaCyc_GI0Z_997_MONOMER, MetaCyc_GI0Z_701_MONOMER